One subsystem of 1155766.14 (emmamglass/PATHGENN), a genome-scale metabolic model of Enterococcus faecium Aus0004: 30 reactions and 59 genes.
The model file names no subsystems; reactions are grouped by the subsystem or pathway that their identifiers have in BiGG, VMH, KEGG or MetaCyc, so a group may be only a fragment of its pathway.
The model names genes by KEGG entries, such as dsd:GD606_04755. These are probably homologs, not this organism's own genes.

1. 3-PGK, EC 2.7.2.3
   3-Phosphoglycerate + ATP ⇌ 1,3-Bisphospho-D-glycerate + ADP  (cytosol)
   Genes: dsd:GD606_04755 or efc:EFAU004_02075

2. 3-phosphoglyceraldehyde dehydrogenase, EC 1.2.1.12, 1.2.1.59
   NAD + Phosphate + Glyceraldehyde3-phosphate ⇌ NADH + H+ + 1,3-Bisphospho-D-glycerate  (cytosol)
   Genes: efc:EFAU004_02076 or efc:EFAU004_01020

3. Phosphoglucomutase, EC 5.4.2.2, 5.4.2.5
   Glucose-1-phosphate ⇌ D-glucose-6-phosphate  (cytosol)
   Genes: efc:EFAU004_02002 or stur:STURON_00823

4. Glucose-6-Phosphate Isomerase, EC 5.1.3.15, 5.3.1.9
   D-glucose-6-phosphate ⇌ beta-D-Glucose 6-phosphate  (cytosol)
   Genes: efc:EFAU004_01783 or eri:EEI45_01100

5. Salicin 6-phosphate glucohydrolase, EC 3.2.1.86
   Salicin-6P + H2O ⇌ Saligenin + beta-D-Glucose 6-phosphate  (cytosol)
   Genes: efc:EFAU004_01250 or efc:EFAU004_00612 or sof:NCTC11214_02786 or efc:EFAU004_00371 or efc:EFAU004_00602 or efc:EFAU004_00368 or efc:EFAU004_00574 or efc:EFAU004_00325 or efc:EFAU004_02004 or efc:EFAU004_02287 or efc:EFAU004_02005

6. Arbutin 6-phosphate glucohydrolase, EC 3.2.1.86
   Arbutin-6P + H2O ⇌ Quinol + beta-D-Glucose 6-phosphate  (cytosol)
   Genes: efc:EFAU004_01250 or efc:EFAU004_00612 or sof:NCTC11214_02786 or efc:EFAU004_00371 or efc:EFAU004_00602 or efc:EFAU004_00368 or efc:EFAU004_00574 or efc:EFAU004_00325 or efc:EFAU004_02004 or efc:EFAU004_02287 or efc:EFAU004_02005

7. Glucokinase, EC 2.7.1.1, 2.7.1.2
   ATP + beta-D-Glucose ⇌ ADP + H+ + beta-D-Glucose 6-phosphate  (cytosol)
   Genes: masw:AM586_23275 or rgu:A4W93_04245 or ptx:ABW99_20025 or efc:EFAU004_01749 or ljo:LJ_0195 or myl:C3E77_01360

8. Glucose-6-Phosphate Isomerase, EC 5.3.1.9
   beta-D-Glucose 6-phosphate ⇌ D-fructose-6-phosphate  (cytosol)
   Genes: efc:EFAU004_01783 or eri:EEI45_01100

9. ALCOHOL-DEHYDROG-RXN, EC 1.1.1.1, 1.1.1.71
   Ethanol + NAD ⇌ Acetaldehyde + NADH + H+  (cytosol)
   Genes: reh:H16_B1699 or lros:LROSL1_0248 or efc:EFAU004_00239 or bal:BACI_c34570 or efc:EFAU004_00331

10. (S)-Lactate:NAD+ oxidoreductase, EC 1.1.1.27
   L-Lactate + NAD ⇌ NADH + Pyruvate + H+  (cytosol)
   Genes: efc:EFAU004_00945 or efc:EFAU004_02608

11. pyruvate synthase, EC 1.2.7.-, 1.2.7.1
   CoA + Pyruvate + 2 Oxidizedferredoxin ⇌ CO2 + Acetyl-CoA + H+ + 2 Reducedferredoxin  (cytosol)
   Genes: efc:EFAU004_01675

12. DIHYDLIPACETRANS-RXN, EC 2.3.1.12
   Dihydrolipoamide + Acetyl-CoA ⇌ S-Acetyldihydrolipoamide + CoA  (cytosol)
   Genes: efc:EFAU004_01092

13. 2-(alpha-Hydroxyethyl)thiamine diphosphate:lipoamide, EC 1.2.4.1
   Lipoamide + 2-Hydroxyethyl-ThPP ⇌ TPP + S-Acetyldihydrolipoamide  (cytosol)
   Genes: efc:EFAU004_01094 or efc:EFAU004_01093

14. pyruvate dehydrogenase E1 component alpha subunit, EC 1.2.4.1, 2.2.1.6, 4.1.1.1
   Pyruvate + TPP + H+ → 2-Hydroxyethyl-ThPP + CO2  (cytosol)
   Genes: efc:EFAU004_01094 or efc:EFAU004_01802 or efc:EFAU004_01093

15. ATP:pyruvate 2-O-phosphotransferase, EC 2.7.1.40
   ADP + Phosphoenolpyruvate + H+ ⇌ ATP + Pyruvate  (cytosol)
   Genes: efc:EFAU004_01291

16. Aldose 1-epimerase, EC 5.1.3.3
   D-Glucose ⇌ beta-D-Glucose  (cytosol)
   Genes: efu:HMPREF0351_10448 or efc:EFAU004_00482 or efc:EFAU004_00438 or efc:EFAU004_00406 or synp:Syn7502_02178

17. Protein-N(pai)-phosphohistidine:sugar N(pai)-phosphotransferase, EC 2.7.1.69
   Protein N-pros-phosphohistidine + ALPHA-D-GLUCOSE ⇌ Protein histidine + 6-O-phosphonato-alpha-D-glucopyranose  (cytosol)
   Genes: efc:EFAU004_01279 or efc:EFAU004_01836 or erm:EYR00_14665

18. Protein-N(pai)-phosphohistidine:sugar N(pai)-phosphotransferase, EC 2.7.1.69
   Salicin + Protein N-pros-phosphohistidine ⇌ Salicin-6P + Protein histidine  (cytosol)
   Genes: efc:EFAU004_01279 or efc:EFAU004_01836 or erm:EYR00_14665

19. Protein-N(pai)-phosphohistidine:sugar N(pai)-phosphotransferase, EC 2.7.1.69
   Ursin + Protein N-pros-phosphohistidine ⇌ Arbutin-6P + Protein histidine  (cytosol)
   Genes: efc:EFAU004_01279 or efc:EFAU004_01836 or erm:EYR00_14665

20. ATP:alpha-D-glucose 6-phosphotransferase, EC 2.7.1.1, 2.7.1.2
   ATP + ALPHA-D-GLUCOSE ⇌ ADP + H+ + 6-O-phosphonato-alpha-D-glucopyranose  (cytosol)
   Genes: masw:AM586_23275 or rgu:A4W93_04245 or ptx:ABW99_20025 or efc:EFAU004_01749 or ljo:LJ_0195 or myl:C3E77_01360

21. RXN-6182, EC 5.3.1.9
   6-O-phosphonato-alpha-D-glucopyranose ⇌ 6-O-phosphonato-beta-D-fructofuranose  (cytosol)
   Genes: efc:EFAU004_01783 or eri:EEI45_01100

22. 6-phosphofructokinase, EC 2.7.1.11
   ATP + 6-O-phosphonato-beta-D-fructofuranose ⇌ 1,6-di-O-phosphonato-beta-D-fructofuranose + ADP + H+  (cytosol)
   Genes: efu:HMPREF0351_11001

23. 1,6-Diphosphofructose aldolase, EC 4.1.2.13
   1,6-di-O-phosphonato-beta-D-fructofuranose ⇌ Glycerone-phosphate + Glyceraldehyde3-phosphate  (cytosol)
   Genes: efc:EFAU004_00695 or efc:EFAU004_00358 or efc:EFAU004_00701

24. Triosephosphate Isomerase, EC 5.3.1.1
   Glyceraldehyde3-phosphate ⇌ Glycerone-phosphate  (cytosol)
   Genes: efc:EFAU004_02074

25. D-fructose 1,6-diphosphatase, EC 3.1.3.11
   H2O + 1,6-di-O-phosphonato-beta-D-fructofuranose ⇌ Phosphate + 6-O-phosphonato-beta-D-fructofuranose  (cytosol)
   Genes: efc:EFAU004_02103

26. ATP:oxaloacetate carboxy-lyase (transphosphorylating), EC 4.1.1.49
   Oxaloacetate + ATP ⇌ ADP + CO2 + Phosphoenolpyruvate  (cytosol)
   Genes: efc:EFAU004_00495

27. 14-3-2-protein, EC 4.2.1.11
   2-Phospho-D-glycerate ⇌ H2O + Phosphoenolpyruvate  (cytosol)
   Genes: efc:EFAU004_02073

28. Acetyl-Coa Synthetase, EC 6.2.1.1
   ATP + CoA + Acetate → PPi + AMP + Acetyl-CoA + H+  (cytosol)
   Genes: llm:llmg_0627 or tsc:TSC_c07440

29. 2-Phospho-D-glycerate 2,3-phosphomutase, EC 5.4.2.1, 5.4.2.11, 5.4.2.12
   3-Phosphoglycerate ⇌ 2-Phospho-D-glycerate  (cytosol)
   Genes: efc:EFAU004_00087 or efc:EFAU004_01564

30. Enzyme N6-(Dihydrolipoyl)Lysine:Nad+ Oxidoreductase; Dihydrolipoyl Dehydrogenase, EC 1.8.1.4
   Dihydrolipoamide-E + NAD ⇌ Enzyme N6-(lipoyl)lysine + NADH + H+  (cytosol)
   Genes: efc:EFAU004_01091

Subsystem: Glycolysis / Gluconeogenesis